One subsystem of Rectum.out.p_ctg.gfa.seq.fa.len.circular.fa.192 (ParkinsonLab/ChickenGIT_modeling), a genome-scale metabolic model of an organism or community that the file does not name: 3 reactions and 1 gene.

1. 3-oxoadipate:NAD+ oxidoreductase, EC 1.3.1.32
   H+ + NADH + Maleylacetate → NAD + 3-Oxoadipate  (cytosol)
   Genes: Rectum_out_p_ctg_gfa_seq_fa_len_circular_154177_155604

2. 3-oxoadipate:NADP+ oxidoreductase, EC 1.3.1.32
   H+ + NADPH + Maleylacetate → NADP + 3-Oxoadipate  (cytosol)
   Genes: Rectum_out_p_ctg_gfa_seq_fa_len_circular_154177_155604

3. maleylacetate reductase, EC 1.3.1.32
   H+ + NADH + 5-Methylmaleylacetate → NAD + 2-Methyl-3-oxoadipate  (cytosol)
   Genes: Rectum_out_p_ctg_gfa_seq_fa_len_circular_154177_155604

Subsystem: 3,4,6-trichlorocatechol degradation